One subsystem of Generic genome-scale metabolic model of Homo sapiens (QuantitativeBiology/ai-hackathon-humangem), a genome-scale metabolic model of Homo sapiens: 4018 reactions and 538 genes (part 20 of 24).

- ATP [cytosol] + H2O [cytosol] + Sm (D18:1/16:0), Sphingomyelin [cytosol] => ADP [cytosol] + H+ [cytosol] + Pi [cytosol] + Sm (D18:1/16:0), Sphingomyelin [extracellular]. Transport of Sphingomyelin (D18:1/16:0), Active Transport (EC 7.6.2.2), encoded by ABCB1 or ABCC1. MetaNetX MNXR162741.
- ATP [cytosol] + H2O [cytosol] + Sm (D18:1/16:1), Sphingomyelin [cytosol] => ADP [cytosol] + H+ [cytosol] + Pi [cytosol] + Sm (D18:1/16:1), Sphingomyelin [extracellular]. Transport of Sphingomyelin (D18:1/16:1), Active Transport (EC 7.6.2.2), encoded by ABCB1 or ABCC1. MetaNetX MNXR162740.
- ATP [cytosol] + H2O [cytosol] + Sm (D18:1/17:0), Sphingomyelin [cytosol] => ADP [cytosol] + H+ [cytosol] + Pi [cytosol] + Sm (D18:1/17:0), Sphingomyelin [extracellular]. Transport of Sphingomyelin (D18:1/17:0), Active (EC 7.6.2.2), encoded by ABCB1 or ABCC1. MetaNetX MNXR162742.
- ATP [cytosol] + H2O [cytosol] + Sm (D18:1/18:0), Sphingomyelin [cytosol] => ADP [cytosol] + H+ [cytosol] + Pi [cytosol] + Sm (D18:1/18:0), Sphingomyelin [extracellular]. Transport of Sphingomyelin (D18:1/18:0), Active (EC 7.6.2.2), encoded by ABCB1 or ABCC1. MetaNetX MNXR162744.
- ATP [cytosol] + H2O [cytosol] + Sm (D18:1/18:1), Sphingomyelin [cytosol] => ADP [cytosol] + H+ [cytosol] + Pi [cytosol] + Sm (D18:1/18:1), Sphingomyelin [extracellular]. Transport of Sphingomyelin (D18:1/18:1), Active (EC 7.6.2.2), encoded by ABCB1 or ABCC1. MetaNetX MNXR162743.
- ATP [cytosol] + H2O [cytosol] + Sm (D18:1/20:0), Sphingomyelin [cytosol] => ADP [cytosol] + H+ [cytosol] + Pi [cytosol] + Sm (D18:1/20:0), Sphingomyelin [extracellular]. Transport of Sphingomyelin (D18:1/20:0), Active (EC 7.6.2.2), encoded by ABCB1 or ABCC1. MetaNetX MNXR162746.
- ATP [cytosol] + H2O [cytosol] + Sm (D18:1/20:1), Sphingomyelin [cytosol] => ADP [cytosol] + H+ [cytosol] + Pi [cytosol] + Sm (D18:1/20:1), Sphingomyelin [extracellular]. Transport of Sphingomyelin (D18:1/20:1), Active (EC 7.6.2.2), encoded by ABCB1 or ABCC1. MetaNetX MNXR162745.
- ATP [cytosol] + H2O [cytosol] + Sm (D18:1/21:0), Sphingomyelin [cytosol] => ADP [cytosol] + H+ [cytosol] + Pi [cytosol] + Sm (D18:1/21:0), Sphingomyelin [extracellular]. Transport of Sphingomyelin (D18:1/21:0), Active (EC 7.6.2.2), encoded by ABCB1 or ABCC1. MetaNetX MNXR162747.
- ATP [cytosol] + H2O [cytosol] + Sm (D18:1/22:0), Sphingomyelin [cytosol] => ADP [cytosol] + H+ [cytosol] + Pi [cytosol] + Sm (D18:1/22:0), Sphingomyelin [extracellular]. Transport of Sphingomyelin (D18:1/22:0), Active Transport (EC 7.6.2.2), encoded by ABCB1 or ABCC1. MetaNetX MNXR162749.
- ATP [cytosol] + H2O [cytosol] + Sm (D18:1/22:1), Sphingomyelin [cytosol] => ADP [cytosol] + H+ [cytosol] + Pi [cytosol] + Sm (D18:1/22:1), Sphingomyelin [extracellular]. Transport of Sphingomyelin (D18:1/22:1), Active (EC 7.6.2.2), encoded by ABCB1 or ABCC1. MetaNetX MNXR162748.
- ATP [cytosol] + H2O [cytosol] + Sm (D18:1/23:0), Sphingomyelin [cytosol] => ADP [cytosol] + H+ [cytosol] + Pi [cytosol] + Sm (D18:1/23:0), Sphingomyelin [extracellular]. Transport of Sphingomyelin (D18:1/23:0), Active (EC 7.6.2.2), encoded by ABCB1 or ABCC1. MetaNetX MNXR162750.
- ATP [cytosol] + H2O [cytosol] + Sm (D18:0/24:0), Sphingomyelin [cytosol] => ADP [cytosol] + H+ [cytosol] + Pi [cytosol] + Sm (D18:0/24:0), Sphingomyelin [extracellular]. Transport of Sphingomyelin (D18:0/24:0), Active Transport (EC 7.6.2.2), encoded by ABCB1 or ABCC1. MetaNetX MNXR162751.
- ATP [cytosol] + H2O [cytosol] + Sm (D18:0/25:0), Sphingomyelin [cytosol] => ADP [cytosol] + H+ [cytosol] + Pi [cytosol] + Sm (D18:0/25:0), Sphingomyelin [extracellular]. Transport of Sphingomyelin (D18:0/25:0), Active Transport (EC 7.6.2.2), encoded by ABCB1 or ABCC1. MetaNetX MNXR162752.
- 2-Hydroxy-Isocaproate [extracellular] <=> 2-Hydroxy-Isocaproate [cytosol]. Transport of 2-Hydroxy-Isocaproate, Extracellular, Uptake (EC 7.6.2.2), no gene assigned.
- Glutarate [cytosol] => Glutarate [extracellular]. Transport of Glutarate, Extracellular, no gene assigned. Rhea 76251; MetaNetX MNXR156783.
- H+ [inner mitochondria] + 7Z,10Z-hexadecadienoic acid [mitochondria] => H+ [mitochondria] + 7Z,10Z-hexadecadienoic acid [cytosol]. Transport of 7Z, 10Z-Hexadecadienoic Acid into Cytosol, encoded by UCP1. PMID 20388489, 18628202, 11446442, 10428973. Closed in the default model.
- ATP [cytosol] + H2O [cytosol] + 7Z,10Z-hexadecadienoic acid [cytosol] => ADP [cytosol] + H+ [cytosol] + Pi [cytosol] + 7Z,10Z-hexadecadienoic acid [extracellular]. Transport of 7Z, 10Z-Hexadecadienoic Acid into Extracellular Space, no gene assigned. PMID 24653705, 9831619, 5555776, 23104810. MetaNetX MNXR162954.
- H+ [inner mitochondria] + (Z,Z,Z)-7,10,13-hexadecatrienoic acid [mitochondria] => H+ [mitochondria] + (Z,Z,Z)-7,10,13-hexadecatrienoic acid [cytosol]. Transport of 7, 10, 13-Hexadecatrienoic Acid into Cytosol, encoded by UCP1. PMID 20388489, 18628202, 11446442, 10428973. Closed in the default model.
- ATP [cytosol] + H2O [cytosol] + (Z,Z,Z)-7,10,13-hexadecatrienoic acid [cytosol] => ADP [cytosol] + H+ [cytosol] + Pi [cytosol] + (Z,Z,Z)-7,10,13-hexadecatrienoic acid [extracellular]. Transport of 7, 10, 13-Hexadecatrienoic Acid into Extracellular Space, no gene assigned. PMID 24653705, 9831619, 5555776, 23104810. MetaNetX MNXR158158.
- H+ [inner mitochondria] + trans-delta-2-heptadecanoic acid [mitochondria] => H+ [mitochondria] + trans-delta-2-heptadecanoic acid [cytosol]. Transport of trans-delta-2-heptadecanoic acid, Mitochondrial, encoded by UCP1. PMID 20388489, 18628202, 11446442, 10428973. Closed in the default model.
- ATP [cytosol] + H2O [cytosol] + trans-delta-2-heptadecanoic acid [cytosol] => ADP [cytosol] + H+ [cytosol] + Pi [cytosol] + trans-delta-2-heptadecanoic acid [extracellular]. Transport of trans-delta-2-heptadecanoic acid, Extracellular, no gene assigned. PMID 24653705, 9831619, 5555776, 23104810. MetaNetX MNXR158921.
- ATP [cytosol] + H2O [cytosol] + trans,cis,cis-2,11,14-eicosatrienoic acid [cytosol] => ADP [cytosol] + H+ [cytosol] + Pi [cytosol] + trans,cis,cis-2,11,14-eicosatrienoic acid [extracellular]. Transport of Trans, Cis, Cis-2, 11, 14-Eicosatrienoic Acid, no gene assigned. MetaNetX MNXR156165.
- H+ [inner mitochondria] + 5,8,11,14,17-eicosapentenoic acid [mitochondria] => H+ [mitochondria] + 5,8,11,14,17-eicosapentenoic acid [cytosol]. Transport of 5, 8, 11, 14, 17-Eicosapentenoic Acid, Mitochondrial, encoded by UCP1. PMID 20388489, 18628202, 11446442, 10428973. Closed in the default model.
- ATP [cytosol] + H2O [cytosol] + 5,8,11,14,17-eicosapentenoic acid [cytosol] => ADP [cytosol] + H+ [cytosol] + Pi [cytosol] + 5,8,11,14,17-eicosapentenoic acid [extracellular]. Transport of 5, 8, 11, 14, 17-Eicosapentenoic Acid, Extracellular Space, no gene assigned. PMID 24653705, 9831619, 5555776, 23104810. MetaNetX MNXR154056.
- 4-androstene-3,17-dione [cytosol] + ATP [cytosol] + H2O [cytosol] => 4-androstene-3,17-dione [extracellular] + ADP [cytosol] + H+ [cytosol] + Pi [cytosol]. Transport of Androst-4-Ene-3, 17-Dione, Extracellular, encoded by ABCB1. PMID 15290871. MetaNetX MNXR154677.
- 5alpha-androstane-3alpha,17beta-diol [cytosol] + ATP [cytosol] + H2O [cytosol] => 5alpha-androstane-3alpha,17beta-diol [extracellular] + ADP [cytosol] + H+ [cytosol] + Pi [cytosol]. Transport of 5Alpha-Androstane-3Alpha, 17Beta-Diol, Extracellular, encoded by ABCB1. PMID 15290871. MetaNetX MNXR155154.
- 2-hydroxyestradiol-17beta [cytosol] + ATP [cytosol] + H2O [cytosol] => 2-hydroxyestradiol-17beta [extracellular] + ADP [cytosol] + H+ [cytosol] + Pi [cytosol]. Transport of 2-Hydroxyestradiol-17Beta, Extracellular, encoded by ABCB1. PMID 15290871. MetaNetX MNXR154951.
- 2-methoxyestrone [cytosol] + ATP [cytosol] + H2O [cytosol] => 2-methoxyestrone [extracellular] + ADP [cytosol] + H+ [cytosol] + Pi [cytosol]. Transport of 2-Methoxyestrone, Extracellular, encoded by ABCB1. PMID 15290871. MetaNetX MNXR154949.
- 2-methoxyestradiol-17beta [cytosol] + ATP [cytosol] + H2O [cytosol] => 2-methoxyestradiol-17beta [extracellular] + ADP [cytosol] + H+ [cytosol] + Pi [cytosol]. Transport of 2-Methoxyestradiol-17Beta, Extracellular, encoded by ABCB1. PMID 15290871. MetaNetX MNXR154952.
- 21-hydroxyallopregnanolone [cytosol] + ATP [cytosol] + H2O [cytosol] => 21-hydroxyallopregnanolone [extracellular] + ADP [cytosol] + H+ [cytosol] + Pi [cytosol]. Transport of 21-Hydroxyallopregnanolone, Extracellular, encoded by ABCB1. PMID 15290871. MetaNetX MNXR155177.
- 11-deoxycortisol [cytosol] + ATP [cytosol] + H2O [cytosol] => 11-deoxycortisol [extracellular] + ADP [cytosol] + H+ [cytosol] + Pi [cytosol]. Transport of 11-Deoxycortisol, Extracellular, encoded by ABCB1. PMID 15290871. MetaNetX MNXR153754.
- 11-deoxycorticosterone [cytosol] + ATP [cytosol] + H2O [cytosol] => 11-deoxycorticosterone [extracellular] + ADP [cytosol] + H+ [cytosol] + Pi [cytosol]. Transport of 11-Deoxycorticosterone, Extracellular, encoded by ABCB1. PMID 15290871. MetaNetX MNXR153755.
- ATP [cytosol] + H2O [cytosol] + pregnenolone [cytosol] => ADP [cytosol] + H+ [cytosol] + Pi [cytosol] + pregnenolone [extracellular]. Transport of Pregnenolone, Extracellular, no gene assigned. PMID 15290871. MetaNetX MNXR162324.
- allopregnanolone [cytosol] + ATP [cytosol] + H2O [cytosol] => ADP [cytosol] + allopregnanolone [extracellular] + H+ [cytosol] + Pi [cytosol]. Transport of Allopregnanolone, Extracellular, encoded by ABCB1. PMID 15290871. MetaNetX MNXR155155.
- 17alpha-hydroxyprogesterone [cytosol] + ATP [cytosol] + H2O [cytosol] => 17alpha-hydroxyprogesterone [extracellular] + ADP [cytosol] + H+ [cytosol] + Pi [cytosol]. Transport of 17Alpha-Hydroxyprogesterone, Extracellular, encoded by ABCB1. PMID 15290871. MetaNetX MNXR153829.
- 17alpha-hydroxypregnenolone [cytosol] + ATP [cytosol] + H2O [cytosol] => 17alpha-hydroxypregnenolone [extracellular] + ADP [cytosol] + H+ [cytosol] + Pi [cytosol]. Transport of 17Alpha-Hydroxypregnenolone, Extracellular, encoded by ABCB1. PMID 15290871. MetaNetX MNXR153828.
- 5alpha-pregnane-3,20-dione [cytosol] + ATP [cytosol] + H2O [cytosol] => 5alpha-pregnane-3,20-dione [extracellular] + ADP [cytosol] + H+ [cytosol] + Pi [cytosol]. Transport of 5Alpha-Pregnane-3, 20-Dione, Extracellular, encoded by ABCB1. PMID 15290871. MetaNetX MNXR154940.
- ATP [cytosol] + H2O [cytosol] + pregnenolone sulfate [cytosol] => ADP [cytosol] + H+ [cytosol] + Pi [cytosol] + pregnenolone sulfate [extracellular]. Transport of Pregnenolone Sulfate, Extracellular, encoded by ABCB1. PMID 15290871. MetaNetX MNXR162323.
- 17alpha-hydroxypregnenolone sulfate [cytosol] + ATP [cytosol] + H2O [cytosol] => 17alpha-hydroxypregnenolone sulfate [extracellular] + ADP [cytosol] + H+ [cytosol] + Pi [cytosol]. Transport of 17Alpha-Hydroxypregnenolone Sulfate, Extracellular, encoded by ABCB1. PMID 15290871. MetaNetX MNXR155139.
- 4-hydroxy-2-nonenal [cytosol] + ATP [cytosol] + H2O [cytosol] => 4-hydroxy-2-nonenal [extracellular] + ADP [cytosol] + H+ [cytosol] + Pi [cytosol]. Transport (ATP-Dependent) into Extracellular Space (EC 7.6.2.2), encoded by ABCC1. PMID 17121932. MetaNetX MNXR204408.
- D-glucarate [extracellular] <=> D-glucarate [cytosol]. Transport by Glut-5 Transporter into Extracellular Space, no gene assigned. PMID 23084044. Rhea 28477, 28474; MetaNetX MNXR197694.
- 2-hydroxyphenylacetate [cytosol] + H+ [cytosol] <=> 2-hydroxyphenylacetate [extracellular] + H+ [extracellular]. 2-Hydroxyphenylacetate Proton Symport, Cytosol (EC 7.6.2.2), encoded by SLC16A1. PMID 15686408.
- N8-acetylspermidine [cytosol] => N8-acetylspermidine [extracellular]. N (8)-Acetylspermidinium Transport, Cytosol, encoded by SLC22A1. PMID 23851697. MetaNetX MNXR156938. Closed in the default model.
- N-methylsalsolinol [cytosol] => N-methylsalsolinol [extracellular]. Facilitated Diffusion Through Uniport Oct2 into Extracellular Space, encoded by SLC22A2. PMID 17460754. MetaNetX MNXR155170. Closed in the default model.
- H+ [cytosol] + N-methylsalsolinol [cytosol] <=> H+ [extracellular] + N-methylsalsolinol [extracellular]. Transport by Pmat Transporter into Extracellular Space (EC 7.6.2.2), encoded by SLC29A4. PMID 26376205.
- salsolinol [cytosol] => salsolinol [extracellular]. Facilitated Diffusion Through Uniport Oct2 into Extracellular Space (EC 7.6.2.2), encoded by SLC22A2. PMID 17460754. MetaNetX MNXR154968. Closed in the default model.
- 2-oxobutyrate [extracellular] + H+ [extracellular] => 2-oxobutyrate [cytosol] + H+ [cytosol]. Transport by Monocarboxylate Transporter-2 into Extracellular Space, encoded by SLC16A7. PMID 9786900, 17502341. Closed in the default model.
- 2-oxobutyrate [cytosol] + H+ [cytosol] => 2-oxobutyrate [mitochondria] + H+ [mitochondria]. transport of 2-oxobutyrate (cytosol to mitochondria), encoded by SLC16A8 or SLC16A6 or SLC16A7 or SLC16A3 or SLC16A1 or SLC16A4 or SLC16A5. PMID 12107270, 12739169, 12829793, 17245649, 18375207, 8476015, 8557697, 9786900. MetaNetX MNXR94813.
- 2-oxobutyrate [mitochondria] + H+ [inner mitochondria] => 2-oxobutyrate [cytosol] + H+ [mitochondria]. transport of 2-oxobutyrate (cytosol to mitochondria), encoded by SLC16A8 or SLC16A6 or SLC16A7 or SLC16A3 or SLC16A1 or SLC16A4 or SLC16A5. PMID 17603022, 6240978, 7876265. MetaNetX MNXR105472.
- ATP [cytosol] + H2O [cytosol] + protoporphyrin [cytosol] => ADP [cytosol] + H+ [cytosol] + Pi [cytosol] + protoporphyrin [extracellular]. Transport by ABCg2 into Extracellular Space (EC 7.6.2.2), encoded by ABCG2. PMID 20705604. Closed in the default model.
- H+ [cytosol] + tyramine [cytosol] <=> H+ [extracellular] + tyramine [extracellular]. Tyraminium Proton Symport, Cytosol (EC 7.6.2.2), encoded by SLC29A4. PMID 16099839.
- tyramine [cytosol] <=> tyramine [extracellular]. Tyraminium Transport, Cytosol (EC 7.6.2.2), encoded by SLC22A2 or SLC22A3 or SLC22A1. PMID 16722235. Rhea 74783; MetaNetX MNXR104985.
- H+ [cytosol] + tryptamine [cytosol] <=> H+ [extracellular] + tryptamine [extracellular]. Tryptaminium Transport, Cytosol, encoded by SLC29A4. PMID 16099839, 22396231.
- Na+ [extracellular] + selenomethionine [extracellular] => Na+ [cytosol] + selenomethionine [cytosol]. Transport in via Sodium Symport into Extracellular Space, encoded by (CLTRN and SLC6A19) or (ACE2 and SLC6A19) or SLC38A1 or SLC38A2 or SLC22A5. PMID 2723818. MetaNetX MNXR162639.
- selenomethionine [extracellular] <=> selenomethionine [cytosol]. Assumed Passive Diffusion into Extracellular Space, no gene assigned. MetaNetX MNXR162638.
- 5(S)-HEPE [cytosol] + ATP [cytosol] + H2O [cytosol] => 5(S)-HEPE [extracellular] + ADP [cytosol] + H+ [cytosol] + Pi [cytosol]. Transport (ATP-Dependent) into Extracellular Space, encoded by ABCC1 or ABCC4. PMID 18353444, 23945567.
- 5,15-DiHETE [cytosol] + ATP [cytosol] + H2O [cytosol] => 5,15-DiHETE [extracellular] + ADP [cytosol] + H+ [cytosol] + Pi [cytosol]. Transport (ATP-Dependent) into Extracellular Space (EC 7.6.2.2), encoded by ABCC1 or ABCC4. PMID 18353444, 23945567.
- 15-deoxy-prostaglandin J2 [cytosol] + ATP [cytosol] + H2O [cytosol] => 15-deoxy-prostaglandin J2 [extracellular] + ADP [cytosol] + H+ [cytosol] + Pi [cytosol]. Transport (ATP-Dependent) into Extracellular Space, encoded by ABCC1 or ABCC4. PMID 12835412, 18353444.
- 11-dehydro-thromboxane B2 [cytosol] + ATP [cytosol] + H2O [cytosol] => 11-dehydro-thromboxane B2 [extracellular] + ADP [cytosol] + H+ [cytosol] + Pi [cytosol]. Transport (ATP-Dependent) into Extracellular Space (EC 7.6.2.2), encoded by ABCC1 or ABCC4. PMID 12835412, 18353444.
- quinonoid dihydrobiopterin [extracellular] <=> quinonoid dihydrobiopterin [cytosol]. Transport by Ent1/Ent2 into Extracellular Space, no gene assigned. PMID 20956085.
- ATP [cytosol] + H2O [cytosol] + sphingosine-1-phosphate [cytosol] => ADP [cytosol] + H+ [cytosol] + Pi [cytosol] + sphingosine-1-phosphate [extracellular]. Export Mediated by ATP Binding Cassette (ABC) Transporters (EC 7.6.2.2), encoded by ABCC1 or ABCA1. MetaNetX MNXR162756.
- 1,3-diaminopropane [cytosol] <=> 1,3-diaminopropane [extracellular]. Facilitated Diffusion Through Uniport Octs Transporters into Extracellular Space, encoded by SLC22A2 or SLC22A3 or SLC22A1. PMID 23458604, 21128598. MetaNetX MNXR156291.
- 3,4-dihydroxyphenylacetate [cytosol] => 3,4-dihydroxyphenylacetate [extracellular]. (3, 4-Dihydroxyphenyl)Acetate (Dopac) Transport, Cytosol, encoded by SLC22A8 or SLC22A6. PMID 14737013. MetaNetX MNXR156342. Closed in the default model.
- 3,4-dihydroxymandelate [cytosol] => 3,4-dihydroxymandelate [extracellular]. 3, 4-Dihydroxymandelate Transport, Cytosol, encoded by SLC22A8 or SLC22A6. PMID 14737013. Closed in the default model.
- 5-methoxytryptophol [cytosol] => 5-methoxytryptophol [extracellular]. 5-Methoxytryptophol Transport, Cytosol, encoded by SLC22A8 or SLC22A6. PMID 14737013. MetaNetX MNXR155182. Closed in the default model.
- isobutyrylglycine [mitochondria] => isobutyrylglycine [cytosol]. Transport of Isobutyrylglycine into Cytosol, no gene assigned. PMID 20836999. MetaNetX MNXR156444.
- isobutyrylglycine [cytosol] => isobutyrylglycine [extracellular]. Transport of Isobutyrylglycine into Extracellular Space (EC 3.1.2.2), no gene assigned. PMID 20836999. MetaNetX MNXR156444.
- N-acetyl-L-cysteine [mitochondria] <=> N-acetyl-L-cysteine [cytosol]. Transport of N-Acetyl-L-Cysteine into Cytosol, no gene assigned. MetaNetX MNXR156430.
- N-acetyl-L-cysteine [cytosol] <=> N-acetyl-L-cysteine [extracellular]. Transport of N-Acetyl-L-Cysteine into Extracellular Space, no gene assigned. MetaNetX MNXR156430.
- 4-coumarate [mitochondria] <=> 4-coumarate [cytosol]. Transport of Trans-4-Coumarate, Mitochondrial, no gene assigned.
- 4-hydroxybenzoate [cytosol] => 4-hydroxybenzoate [extracellular]. Transport of 4-Hydroxybenzoate, Extracellular Space, no gene assigned. MetaNetX MNXR95013.
- succinate semialdehyde [mitochondria] <=> succinate semialdehyde [cytosol]. Transport of Succinic Semialdehyde, Mitochondrial, no gene assigned. MetaNetX MNXR157124.
- succinate semialdehyde [cytosol] <=> succinate semialdehyde [extracellular]. Transport of Succinic Semialdehyde, Extracellular Space (EC 3.1.2.2), no gene assigned. MetaNetX MNXR157124.
- 15(R)-HEPE [endoplasmic reticulum] + ATP [endoplasmic reticulum] + H2O [endoplasmic reticulum] => 15(R)-HEPE [cytosol] + ADP [endoplasmic reticulum] + H+ [endoplasmic reticulum] + Pi [endoplasmic reticulum]. Transport of 15(R)-HEPE, Endoplasmatic Reticulum, Active Transport, no gene assigned. PMID 24653705, 9831619, 5555776, 23104810. MetaNetX MNXR155184.
- 15(R)-HEPE [cytosol] + ATP [cytosol] + H2O [cytosol] => 15(R)-HEPE [extracellular] + ADP [cytosol] + H+ [cytosol] + Pi [cytosol]. Transport of 15(R)-HEPE, Extracellular Space, Active Transport (EC 3.1.2.2), no gene assigned. PMID 24653705, 9831619, 5555776, 23104810.
- ecgonine-methyl ester [endoplasmic reticulum] <=> ecgonine-methyl ester [cytosol]. Transport of Succinic Semialdehyde, Mitochondrial, no gene assigned. MetaNetX MNXR156159.
- ecgonine-methyl ester [cytosol] <=> ecgonine-methyl ester [extracellular]. Transport of Succinic Semialdehyde, Extracellular Space, no gene assigned. MetaNetX MNXR156159.
- 12-hydroxy-arachidonate [endoplasmic reticulum] + ATP [endoplasmic reticulum] + H2O [endoplasmic reticulum] => 12-hydroxy-arachidonate [cytosol] + ADP [endoplasmic reticulum] + H+ [endoplasmic reticulum] + Pi [endoplasmic reticulum]. transport of 12-hydroxy-arachidonate (cytosol to endoplasmic reticulum), no gene assigned. PMID 9831619, 5555776, 23104810.
- 12-hydroxy-arachidonate [cytosol] + ATP [cytosol] + H2O [cytosol] => 12-hydroxy-arachidonate [extracellular] + ADP [cytosol] + H+ [cytosol] + Pi [cytosol]. Transport of 12 Hydroxy Arachidonic Acid, Extracellular Space, Active Transport, no gene assigned. PMID 9831619, 5555776, 23104810.
- 18-hydroxy-arachidonate [endoplasmic reticulum] + ATP [endoplasmic reticulum] + H2O [endoplasmic reticulum] => 18-hydroxy-arachidonate [cytosol] + ADP [endoplasmic reticulum] + H+ [endoplasmic reticulum] + Pi [endoplasmic reticulum]. transport of 18-hydroxy-arachidonate (cytosol to endoplasmic reticulum), no gene assigned. PMID 9831619, 5555776, 23104810. MetaNetX MNXR153833.
- 18-hydroxy-arachidonate [cytosol] + ATP [cytosol] + H2O [cytosol] => 18-hydroxy-arachidonate [extracellular] + ADP [cytosol] + H+ [cytosol] + Pi [cytosol]. Transport of 18 Hydroxy Arachidonic Acid, Extracellular Space, Active Transport, no gene assigned. PMID 9831619, 5555776, 23104810. MetaNetX MNXR153833.
- squalene [endoplasmic reticulum] => squalene [cytosol]. Transport of Squalene, Endoplasmatic Reticulum, within Chylomicron, no gene assigned. PMID 10998465. MetaNetX MNXR104530.
- squalene [cytosol] => squalene [extracellular]. Transport of Squalene, Extracellular Space, within Chylomicron, no gene assigned. PMID 10998465. MetaNetX MNXR104530.
- 5-guanidino-2-oxopentanoate [peroxisome] <=> 5-guanidino-2-oxopentanoate [cytosol]. Transport of 5-Guanidino-2-Oxopentanoic Acid, Peroxisomal, encoded by PXMP2. PMID 19352492. MetaNetX MNXR156394. PXMP2 forms a non-selective pore in the peroxisomal membrane; Pxmp2-/- mice keep part of this permeability (PMID:19352492)
- 5-guanidino-2-oxopentanoate [cytosol] <=> 5-guanidino-2-oxopentanoate [extracellular]. Transport of 5-Guanidino-2-Oxopentanoic Acid, Extracellular, no gene assigned. MetaNetX MNXR156394.
- ATP [cytosol] + dehydroepiandrosterone [cytosol] + H2O [cytosol] => ADP [cytosol] + dehydroepiandrosterone [extracellular] + H+ [cytosol] + Pi [cytosol]. Transport of 3Beta-Hydroxyandrost-5-En-17-One, no gene assigned. PMID 15448171. MetaNetX MNXR155794.
- 16alpha-hydroxydehydroepiandrosterone [endoplasmic reticulum] + ATP [cytosol] + H2O [cytosol] => 16alpha-hydroxydehydroepiandrosterone [cytosol] + ADP [cytosol] + H+ [cytosol] + Pi [cytosol]. Transport of 16Alpha-Hydroxydehydroepiandrosterone, Endoplasmatic Reticulum, no gene assigned. PMID 15290871. MetaNetX MNXR156037.
- 16alpha-hydroxydehydroepiandrosterone [cytosol] + ATP [cytosol] + H2O [cytosol] => 16alpha-hydroxydehydroepiandrosterone [extracellular] + ADP [cytosol] + H+ [cytosol] + Pi [cytosol]. Transport of 16Alpha-Hydroxydehydroepiandrosterone, Extracellular, encoded by ABCB1. PMID 15290871. MetaNetX MNXR156037.
- 5alpha-androstane-3,17-dione [endoplasmic reticulum] + ATP [cytosol] + H2O [cytosol] => 5alpha-androstane-3,17-dione [cytosol] + ADP [cytosol] + H+ [cytosol] + Pi [cytosol]. Transport of 5Alpha-Androstane-3, 17-Dione, Endoplasmatic Reticulum, no gene assigned. PMID 15290871. MetaNetX MNXR154675.
- 5alpha-androstane-3,17-dione [cytosol] + ATP [cytosol] + H2O [cytosol] => 5alpha-androstane-3,17-dione [extracellular] + ADP [cytosol] + H+ [cytosol] + Pi [cytosol]. Transport of 5Alpha-Androstane-3, 17-Dione, Extracellular, encoded by ABCB1. PMID 15290871. MetaNetX MNXR154675.
- ATP [cytosol] + estrone [cytosol] + H2O [cytosol] => ADP [cytosol] + estrone [extracellular] + H+ [cytosol] + Pi [cytosol]. Transport of Estrone, Extracellular, no gene assigned. PMID 15290871, 11105986. MetaNetX MNXR156187.
- 2-hydroxyestrone [cytosol] + ATP [cytosol] + H2O [cytosol] => 2-hydroxyestrone [extracellular] + ADP [cytosol] + H+ [cytosol] + Pi [cytosol]. Transport of 2-Hydroxyestrone, Extracellular, no gene assigned. PMID 15290871, 11105986. MetaNetX MNXR154948.
- cholesterol-ester-palm [endoplasmic reticulum] => cholesterol-ester-palm [cytosol]. transport of cholesterol-ester-palm (cytosol to endoplasmic reticulum), no gene assigned. PMID 10998465. MetaNetX MNXR156462.
- cholesterol-ester-palm [cytosol] => cholesterol-ester-palm [extracellular]. Transport of Cholesterol-Ester-Palm, Extracellular Space, within Lipoproteins, no gene assigned. PMID 10998465. MetaNetX MNXR156462.
- 24-hydroxycholesterol [endoplasmic reticulum] => 24-hydroxycholesterol [cytosol]. transport of 24-hydroxycholesterol (cytosol to endoplasmic reticulum), no gene assigned. PMID 10998465. MetaNetX MNXR157226.
- 24-hydroxycholesterol [cytosol] => 24-hydroxycholesterol [extracellular]. transport of 24-hydroxycholesterol (cytosol to extracellular), no gene assigned. PMID 10998465. MetaNetX MNXR157226.
- 26-hydroxycholesterol [cytosol] => 26-hydroxycholesterol [extracellular]. Transport of 26-Hydroxycholesterol, Extracellular Space, within Lipoproteins, no gene assigned. PMID 10998465. MetaNetX MNXR207080.
- 25-hydroxycholesterol [endoplasmic reticulum] => 25-hydroxycholesterol [cytosol]. Transport of 25-Hydroxycholesterol, Endoplasmatic Reticulum, within Lipoproteins, no gene assigned. PMID 10998465. MetaNetX MNXR157227.
- 25-hydroxycholesterol [cytosol] => 25-hydroxycholesterol [extracellular]. Transport of 25-Hydroxycholesterol, Extracellular Space, within Lipoproteins, no gene assigned. PMID 10998465. MetaNetX MNXR157227.
- desmosterol [endoplasmic reticulum] => desmosterol [cytosol]. Transport of Desmosterol, Endoplasmatic Reticulum, within Lipoproteins, no gene assigned. PMID 10998465. MetaNetX MNXR180338.
- desmosterol [cytosol] => desmosterol [extracellular]. Transport of Desmosterol, Extracellular Space, within Lipoproteins, no gene assigned. PMID 10998465. MetaNetX MNXR180338.
- 3-iodo-L-tyrosine [cytosol] + Na+ [extracellular] <=> 3-iodo-L-tyrosine [extracellular] + Na+ [cytosol]. Transport of 3-Iodo-L-Tyrosine, no gene assigned. MetaNetX MNXR153963.
- 3,5-diiodo-L-tyrosine [cytosol] + Na+ [extracellular] <=> 3,5-diiodo-L-tyrosine [extracellular] + Na+ [cytosol]. Transport of 3, 5-Diiodo-L-Tyrosine, no gene assigned. MetaNetX MNXR153903.
- 13-cis-retinoate [cytosol] <=> 13-cis-retinoate [extracellular]. Transport of 13-Cis-Retinoate, no gene assigned. MetaNetX MNXR103427.
- 9-cis-retinoate [cytosol] <=> 9-cis-retinoate [extracellular]. Transport of 9-Cis-Retinoate, no gene assigned. MetaNetX MNXR155143.
- 2,5-dihydroxybenzoate [cytosol] <=> 2,5-dihydroxybenzoate [extracellular]. 2, 5-Dihydroxybenzoate Diffusion, Cytosol, no gene assigned. MetaNetX MNXR156461.
- formyl-N-acetyl-5-methoxykynurenamine [cytosol] <=> formyl-N-acetyl-5-methoxykynurenamine [extracellular]. Formyl-N-Acetyl-5-Methoxykynurenamine Diffusion, Cytosol, no gene assigned. MetaNetX MNXR156755.
- peroxynitrite [cytosol] <=> peroxynitrite [extracellular]. Peroxynitrite Diffusion, Cytosol, no gene assigned. PMID 19267456. MetaNetX MNXR155180.
- homocysteine-thiolactone [cytosol] <=> homocysteine-thiolactone [extracellular]. Transport of HomocysteineThiolactone, no gene assigned. PMID 22406444. MetaNetX MNXR155140.
- ATP [cytosol] + gamma-glutamyl-cysteine [cytosol] + H2O [cytosol] => ADP [cytosol] + gamma-glutamyl-cysteine [extracellular] + H+ [cytosol] + Pi [cytosol]. Transport (ATP-Dependent) into Extracellular Space, no gene assigned. PMID 12897433. MetaNetX MNXR157807.
- melatonin [cytosol] => melatonin [extracellular]. Melatonin Diffusion, Cytosol, no gene assigned. PMID 15649735. MetaNetX MNXR156918.
- 6-hydroxymelatonin [cytosol] => 6-hydroxymelatonin [extracellular]. 6-Hydroxymelatonin Diffusion, Cytosol, no gene assigned. MetaNetX MNXR156409.
- picolinic acid [cytosol] <=> picolinic acid [extracellular]. Assumed Passive Diffusion into Extracellular Space, no gene assigned. MetaNetX MNXR154969.
- uroporphyrin I [cytosol] <=> uroporphyrin I [extracellular]. Assumed Passive Diffusion into Extracellular Space, no gene assigned.
- porphobilinogen [cytosol] <=> porphobilinogen [extracellular]. Assumed Passive Diffusion into Extracellular Space, no gene assigned. MetaNetX MNXR157053.
- propane-1,2-diol [cytosol] <=> propane-1,2-diol [extracellular]. Assumed Passive Diffusion into Extracellular Space, no gene assigned. MetaNetX MNXR135684.
- S-adenosylmethioninamine [cytosol] <=> S-adenosylmethioninamine [extracellular]. Assumed Passive Diffusion into Extracellular Space, no gene assigned. PMID 12031851. MetaNetX MNXR190658.
- L-xylulose [cytosol] <=> L-xylulose [extracellular]. Assumed Passive Diffusion into Extracellular Space, no gene assigned. MetaNetX MNXR197348.
- D-xylulose [cytosol] <=> D-xylulose [extracellular]. Assumed Passive Diffusion into Extracellular Space, no gene assigned. MetaNetX MNXR198411.
- D-gluconic acid [cytosol] <=> D-gluconic acid [extracellular]. Assumed Passive Diffusion into Extracellular Space, no gene assigned. Rhea 76139; MetaNetX MNXR100210.
- malonic-dialdehyde [cytosol] <=> malonic-dialdehyde [extracellular]. Assumed Passive Diffusion into Extracellular Space, no gene assigned. PMID 7132582.
- Methanethiol [cytosol] <=> Methanethiol [extracellular]. Assumed Passive Diffusion into Extracellular Space, no gene assigned. MetaNetX MNXR96663.
- imidazole-4-acetate [extracellular] <=> imidazole-4-acetate [cytosol]. Assumed Passive Diffusion into Extracellular Space, no gene assigned. MetaNetX MNXR156859.
- sphinganine [extracellular] <=> sphinganine [cytosol]. Passive Diffusion into Extracellular Space, no gene assigned. PMID 16009329, 25133174. MetaNetX MNXR104483.
- sphinganine [cytosol] <=> sphinganine [endoplasmic reticulum]. transport of sphinganine (cytosol to endoplasmic reticulum), no gene assigned. MetaNetX MNXR104483.
- sphinganine [cytosol] <=> sphinganine [nucleus]. transport of sphinganine (cytosol to nucleus), no gene assigned. PMID 29937227, 32530796. MetaNetX MNXR104483. Lipid with no transporter: the outer nuclear membrane is continuous with the ER and joins the inner nuclear membrane at the nuclear pores, so the lipid reaches the nuclear envelope and inner nuclear membrane by lateral diffusion in this continuous membrane (PMID:29937227, PMID:32530796).
- sphinganine [cytosol] <=> sphinganine [Golgi apparatus]. Sphinganine Intracellular Transport, no gene assigned. MetaNetX MNXR104483.
- 2-arachidonoylglycerol [cytosol] <=> 2-arachidonoylglycerol [extracellular]. Assumed Passive Diffusion into Extracellular Space, no gene assigned. PMID 16808043, 25817877. MetaNetX MNXR154978.
- 12,13-hydroxyoctadec-9(z)-enoate [cytosol] + ATP [cytosol] + H2O [cytosol] => 12,13-hydroxyoctadec-9(z)-enoate [extracellular] + ADP [cytosol] + H+ [cytosol] + Pi [cytosol]. Transport (ATP-Dependent) into Extracellular Space, no gene assigned. PMID 9831619, 5555776, 23104810. MetaNetX MNXR155150.
- 9,10-hydroxyoctadec-12(Z)-enoate [cytosol] + ATP [cytosol] + H2O [cytosol] => 9,10-hydroxyoctadec-12(Z)-enoate [extracellular] + ADP [cytosol] + H+ [cytosol] + Pi [cytosol]. Transport (ATP-Dependent) into Extracellular Space, no gene assigned. PMID 9831619, 5555776, 23104810. MetaNetX MNXR155149.
- fructose-1,6-bisphosphate [cytosol] <=> fructose-1,6-bisphosphate [extracellular]. Transport to Extracellular Space, no gene assigned.
- cocaine [extracellular] <=> cocaine [cytosol]. Transport of Cocaine, no gene assigned. MetaNetX MNXR155321.
- cocaine [cytosol] <=> cocaine [endoplasmic reticulum]. Transport of Cocaine, Endoplasmic Reticulum, no gene assigned. MetaNetX MNXR155321.
- 5-amino-2-oxopentanoic acid [peroxisome] <=> 5-amino-2-oxopentanoic acid [cytosol]. Transport of 5-Amino-2-Oxopentanoic Acid, Peroxisome, encoded by PXMP2. PMID 19352492. MetaNetX MNXR156390. PXMP2 forms a non-selective pore in the peroxisomal membrane; Pxmp2-/- mice keep part of this permeability (PMID:19352492)
- 5-amino-2-oxopentanoic acid [cytosol] <=> 5-amino-2-oxopentanoic acid [extracellular]. Transport of 5-Amino-2-Oxopentanoic Acid, Extracellular, no gene assigned. MetaNetX MNXR156390.
- lanosterol [endoplasmic reticulum] => lanosterol [cytosol]. Transport of Lanosterol, Endoplasmic Reticulum, no gene assigned. MetaNetX MNXR101014.
- lanosterol [cytosol] => lanosterol [extracellular]. Transport of Lanosterol, no gene assigned. PMID 10998465. MetaNetX MNXR101014.
- apoB100 [cytosol] <=> apoB100 [extracellular]. Transport of Apo B, Extracellular, no gene assigned.
- apoC1 [cytosol] <=> apoC1 [extracellular]. Transport of Apo C1, Extracellular, no gene assigned.
- apoC2 [cytosol] <=> apoC2 [extracellular]. Transport of Apo C2, Extracellular, no gene assigned.
- apoC3 [cytosol] <=> apoC3 [extracellular]. Transport of Apo C3, Extracellular, no gene assigned.
- apoE [cytosol] <=> apoE [extracellular]. Transport of Apo E, Extracellular, no gene assigned.
- Dopamine 4-O-Sulphate [cytosol] => Dopamine 4-O-Sulphate [extracellular]. Dopamine 4-0-Sulfate Transport (Diffusion), no gene assigned. PMID 23826355. MetaNetX MNXR155996.
- ATP [cytosol] + H2O [cytosol] + Dopamine-4-O-Glucuronide [cytosol] => ADP [cytosol] + H+ [cytosol] + Pi [cytosol] + Dopamine-4-O-Glucuronide [extracellular]. Dopamine 4-O-Glucuronide Transport (EC 7.6.2.2), encoded by ABCC1. MetaNetX MNXR155995.
- ATP [cytosol] + H2O [cytosol] + Dopamine-3-O-Glucuronide [cytosol] => ADP [cytosol] + H+ [cytosol] + Pi [cytosol] + Dopamine-3-O-Glucuronide [extracellular]. Dopamine 3-O-Glucuronide Transport (EC 7.6.2.2), encoded by ABCC1. PMID 8640791. MetaNetX MNXR155994.
- 5-S-glutathionyl-L-dopa [cytosol] + ATP [cytosol] + H2O [cytosol] => 5-S-glutathionyl-L-dopa [extracellular] + ADP [cytosol] + H+ [cytosol] + Pi [cytosol]. Transport of 5-S-Glutathionyl-L-Dopa (EC 7.6.2.2), encoded by RALBP1 or ABCC1. PMID 9164836. MetaNetX MNXR155176.
- 5-S-cysteinyldopa [cytosol] <=> 5-S-cysteinyldopa [extracellular]. Transport of 5-S-Cysteinyldopa, no gene assigned.
- 5-S-glutathionyl-aminochrome reduced [cytosol] + ATP [cytosol] + H2O [cytosol] => 5-S-glutathionyl-aminochrome reduced [extracellular] + ADP [cytosol] + H+ [cytosol] + Pi [cytosol]. Transport of 4-S-Glutathionyl-5, 6-Dihydroxyindoline, no gene assigned. MetaNetX MNXR154004.
- 5-S-Cysteinyldopamine [cytosol] <=> 5-S-Cysteinyldopamine [extracellular]. Transport of 5-S-Cysteinyldopamine, no gene assigned. MetaNetX MNXR155859.
- 5-S-glutathionyl-dopamine [cytosol] + ATP [cytosol] + H2O [cytosol] => 5-S-glutathionyl-dopamine [extracellular] + ADP [cytosol] + H+ [cytosol] + Pi [cytosol]. Transport of 5-S-Glutathionyl-Dopamine (EC 7.6.2.2), encoded by RALBP1 or ABCC1. MetaNetX MNXR155175.
- 6,7-dihydroxy-1,2,3,4-tetrahydroisoquinoline [cytosol] <=> 6,7-dihydroxy-1,2,3,4-tetrahydroisoquinoline [extracellular]. Transport of 6, 7-Dihydroxy-1, 2, 3, 4-Tetrahydroisoquinoline, no gene assigned. PMID 8420138. MetaNetX MNXR155151.
- 1,2-dehydrosalsolinol [cytosol] <=> 1,2-dehydrosalsolinol [extracellular]. Transport of 6, 7-Dihydroxy-1, 2, 3, 4-Tetrahydroisoquinoline, no gene assigned. PMID 8420138. MetaNetX MNXR155179.
- GA1 [extracellular] => GA1 [lysosome]. Ganglioside Ga1 (Asialo Gm1) Endocytosis, no gene assigned.
- GM1alpha [extracellular] => GM1alpha [lysosome]. Ganglioside Gm1A Endocytosis, no gene assigned.
- GM2alpha [extracellular] => GM2alpha [lysosome]. Ganglioside Gm2A Endocytosis, no gene assigned.
- GD3 [extracellular] => GD3 [Golgi apparatus]. Ganglioside Gd3 Endocytosis, no gene assigned. MetaNetX MNXR155913.
- GD3 [extracellular] => GD3 [lysosome]. Ganglioside Gd3 Endocytosis, no gene assigned. MetaNetX MNXR155913.
- GD3 [lysosome] => GD3 [cytosol]. Transport of Gd3, Lysosomal, no gene assigned. MetaNetX MNXR155913.
- GD3 [cytosol] => GD3 [mitochondria]. Transport of Gd3, Mitochondrial, no gene assigned. MetaNetX MNXR155913.
- Ganglioside Gm1 [extracellular] => Ganglioside Gm1 [Golgi apparatus]. Ganglioside Gm1 Endocytosis, no gene assigned.
- Ganglioside Gm1 [extracellular] => Ganglioside Gm1 [lysosome]. Ganglioside Gm1 Endocytosis, no gene assigned.
- GM2 [extracellular] => GM2 [Golgi apparatus]. Ganglioside Gm2 Endocytosis, no gene assigned.
- GM2 [extracellular] => GM2 [lysosome]. Ganglioside Gm2 Endocytosis, no gene assigned.
- NH4+ [cytosol] <=> NH4+ [endoplasmic reticulum]. Ammonia Er Transport, Diffusion, no gene assigned. Rhea 28750, 28747; MetaNetX MNXR101950.
- 19-hydroxytestosterone [cytosol] <=> 19-hydroxytestosterone [endoplasmic reticulum]. Omega Hydroxy Testosterone Transport, no gene assigned.
- UDP-galactose [cytosol] <=> UDP-galactose [nucleus]. transport of UDP-galactose (cytosol to nucleus), no gene assigned. MetaNetX MNXR146688.
- UDP-galactose [cytosol] => UDP-galactose [endoplasmic reticulum]. UDPgalactose Transport, Endoplasmatic Reticulum, no gene assigned. MetaNetX MNXR146688.
- (9Z,12Z,15Z,18Z)-tetracosatetraenoyl-CoA [cytosol] <=> (9Z,12Z,15Z,18Z)-tetracosatetraenoyl-CoA [mitochondria]. Fatty Acid Intracellular Transport, Mitochondrial, no gene assigned. MetaNetX MNXR104792.
- (6Z,9Z,12Z,15Z,18Z)-tetracosapentaenoyl-CoA [cytosol] <=> (6Z,9Z,12Z,15Z,18Z)-tetracosapentaenoyl-CoA [mitochondria]. Fatty Acid Intracellular Transport, Mitochondrial, no gene assigned. MetaNetX MNXR104788.
- (9Z,12Z,15Z,18Z,21Z)-tetracosapentaenoyl-CoA [cytosol] <=> (9Z,12Z,15Z,18Z,21Z)-tetracosapentaenoyl-CoA [mitochondria]. Fatty Acid Intracellular Transport, Mitochondrial, no gene assigned. MetaNetX MNXR104784.
- Phytoceramide [cytosol] => Phytoceramide [Golgi apparatus]. Phytoceramide Transport, Golgi Apparatus, no gene assigned.
- Phytoceramide [cytosol] => Phytoceramide [endoplasmic reticulum]. Phytoceramide Transport, Endoplasmatic Reticulum, no gene assigned.
- sphingosine [cytosol] <=> sphingosine [nucleus]. transport of sphingosine (cytosol to nucleus), no gene assigned. PMID 29937227, 32530796. MetaNetX MNXR195576. Lipid with no transporter: the outer nuclear membrane is continuous with the ER and joins the inner nuclear membrane at the nuclear pores, so the lipid reaches the nuclear envelope and inner nuclear membrane by lateral diffusion in this continuous membrane (PMID:29937227, PMID:32530796).
- sphingosine [cytosol] <=> sphingosine [Golgi apparatus]. Sphingosine Intracellular Transport, no gene assigned. MetaNetX MNXR195576.
- dihydroceramide pool [cytosol] => dihydroceramide pool [Golgi apparatus]. Dihydroceramide Transport, Golgi Apparatus, no gene assigned.
- dihydroceramide pool [cytosol] => dihydroceramide pool [endoplasmic reticulum]. Dihydroceramide Transport, Endoplasmatic Reticulum, no gene assigned.
- phytosphingosine [Golgi apparatus] => phytosphingosine [cytosol]. Phytosphingosine Transport, from Golgi to Cytosol (Flippase?), no gene assigned. MetaNetX MNXR160706.

Subsystem: Transport reactions